Selenocompound metabolism in [Clostridium] asparagiforme DSM 15981
Subsystem of 518636.100 (emmamglass/ProbioticsAndWomensHealth), a genome-scale metabolic model of [Clostridium] asparagiforme DSM 15981. It holds 8 reactions and 40 genes.
The model file names no subsystems; reactions are grouped by the subsystem or pathway that their identifiers have in BiGG, VMH, KEGG or MetaCyc, so a group may be only a fragment of its pathway.
Identifiers like erb:A4V01_04520 are KEGG genes, often of other species, which seem to stand in for this genome's matching genes.

reaction | equation | compartment | EC | gene rule | PMID
Selenocystathionine L-homocysteine-lyase (deaminating) | Selenocystathionine + H2O ⇌ Selenohomocysteine + NH3 + Pyruvate | cytosol | 4.4.1.8 | erb:A4V01_04520 or cbo:CBO1963 or baci:B1NLA3E_19195 or bthv:CQJ30_14765 or dai:Desaci_2387 or mfun:GXM21_11840 or puf:UFO1_2651 or bprs:CK3_19310 or chry:CEY12_01760 or carg:RSJ17_06825 or spoa:EQM13_09480 or plx:CW734_13230 or pbut:DTO10_07005 or kpf:IX53_01560 or fno:Fnod_0217 or pbj:VN24_11350 or roc:HF520_06665 | -
5-methyltetrahydropteroyltri-L-glutamate:L-selenohomocysteine Se-methyltransferase | 5-Methyltetrahydropteroyltri-L-glutamate + Selenohomocysteine ⇌ Tetrahydropteroyltri-L-glutamate + Selenomethionine | cytosol | 2.1.1.13, 2.1.1.14 | phy:AJ81_01625 or lacy:A4V08_05225 or eel:EUBELI_01383 | -
Selenomethionine methanethiol-lyase (deaminating) | Selenomethionine + H2O ⇌ Methaneselenol + NH3 + 2-Oxobutyrate | cytosol | 4.4.1.1, 4.4.1.11 | ppun:PP4_08180 or cbi:CLJ_B0032 | -
methaneselenol:NADP+ oxidoreductase | Methylselenic acid + 2 NADPH + 3 H+ ⇌ Methaneselenol + 2 H2O + 2 NADP | cytosol | 1.8.1.9 | lacy:A4V08_22290 or tfa:BW733_11380 or cso:CLS_08890 or plp:Ple7327_1903 or mam:Mesau_00749 or mgro:FZ046_18450 or chy:CHY_0560 or bpro:PMF13cell1_00333 | -
ATP:selenate adenylyltransferase | Selenate + ATP ⇌ PPi + Adenylylselenate | cytosol | 2.7.7.4 | gdj:Gdia_3126 or pcay:FRD00_13355 or brk:CWS35_01960 or rter:IDM49_05390 or cfm:BJL90_12025 or brq:CIT40_27720 or gbm:Gbem_1629 | -
Hydrogen selenide:NADP+ oxidoreductase | Selenite + 3 NADPH + 4 H+ ⇌ Selenide + 3 H2O + 3 NADP | cytosol | 1.8.1.-, 1.8.1.9 | lacy:A4V08_22290 or tfa:BW733_11380 or cso:CLS_08890 or plp:Ple7327_1903 or mam:Mesau_00749 or mgro:FZ046_18450 or chy:CHY_0560 or bpro:PMF13cell1_00333 | -
Selenide,Water Dikinase | H2O + ATP + Selenide ⇌ Phosphate + AMP + H+ + Selenophosphate | cytosol | 2.7.9.3 | rgn:RGna_17240 | -
Selenocysteine synthase | Selenophosphate + L-Seryl-tRNA(Sec) ⇌ L-Selenocysteinyl-tRNA(Sec) + Phosphate + 2 H+ | cytosol | 2.9.1.1 | acti:UA75_20510 or cbol:CGC65_00240 | -